AGORA2 Klebsiella pneumoniae subsp pneumoniae KPNIH11, a genome-scale metabolic model of Klebsiella pneumoniae subsp pneumoniae KPNIH11: subsystems with one or two reactions
Reactions are grouped by the subsystem they have in other AGORA2 strains.

Biosynthesis of 12-, 14- and 16-membered macrolides
1. 10-deoxymethymycin,reduced ferredoxin:oxygen oxidoreductase (methymycin-forming) (10DMMCNFDOR)
   10-Deoxymethymycin + proton + Nicotinamide adenine dinucleotide phosphate - reduced + O2 -> Water + Methymycin + Nicotinamide adenine dinucleotide phosphate  (cytoplasm)
   Genes: WP_004151384.1
2. 10-deoxymethymycin,reduced ferredoxin:oxygen oxidoreductase (neomethymycin-forming) (DOMFDOR)
   10-Deoxymethymycin + proton + Nicotinamide adenine dinucleotide phosphate - reduced + O2 -> Water + Nicotinamide adenine dinucleotide phosphate + Neomethymycin  (cytoplasm)
   Genes: WP_004151384.1

Polycyclic aromatic hydrocarbon degradation
1. Salicylate hydroxylase (EC 1.14.13.1) (1H2NPTH)
   1-Hydroxy-2-naphthoate + 2 proton + Nicotinamide adenine dinucleotide - reduced + O2 -> 1,2-Naphthalenediol + Carbon dioxide + Water + Nicotinamide adenine dinucleotide  (cytoplasm)
   Genes: KPNIH11_RS15885
2. salicylate,NADH:oxygen oxidoreductase (1-hydroxylating, decarboxylating) (SALCACD), EC 1.14.13.1
   proton + Nicotinamide adenine dinucleotide - reduced + O2 + Salicylic acid, o-Hydroxybenzoic acid -> Catechol + Carbon dioxide + Water + Nicotinamide adenine dinucleotide  (cytoplasm)
   Genes: KPNIH11_RS15885

Toluene degradation
1. (3S)-3-Hydroxyacyl-CoA:NAD+ oxidoreductase (3HACOAOR)
   (Hydroxymethylphenyl)succinyl-CoA + Nicotinamide adenine dinucleotide <-> Benzoylsuccinyl-CoA + proton + Nicotinamide adenine dinucleotide - reduced  (cytoplasm)
   Genes: KPNIH11_RS08015 or KPNIH11_RS06875 or KPNIH11_RS26450 or WP_071526697.1
2. 4-Carboxymethyl-4-methylbut-2-en-1,4-olide methylmutase (CMMBMM)
   4-Methylmuconolactone <-> 3-Methylmuconolactone  (cytoplasm)
   Genes: WP_004151322.1

Carbon fixation pathways in prokaryotes
1. 3-Hydroxypropionyl-CoA hydro-lyase (3HPCOAHL)
   3-hydroxypropanoyl-CoA(4-) <-> Water + acryloyl-CoA(4-)  (cytoplasm)
   Genes: KPNIH11_RS06875 or KPNIH11_RS26450 or WP_002911425.1 or KPNIH11_RS17445

alpha-Linolenic acid metabolism
1. 8-[(1R,2R)-3-oxo-2-{(Z)-pent-2-enyl}cyclopentyl]octanoate:NADP+ 4-oxidoreductase (3OPCPOOR)
   8-[(1R,2R)-3-Oxo-2-{(Z)-pent-2-enyl}cyclopentyl]octanoate + Nicotinamide adenine dinucleotide phosphate <-> 9(S),13(S)-12-Oxo-PDA + proton + Nicotinamide adenine dinucleotide phosphate - reduced  (cytoplasm)
   Genes: WP_002902287.1

Tropane, piperidine and pyridine alkaloid biosynthesis
1. 2-Aminoadipate 6-semialdehyde (AADSACYCL), EC 1.2.1.31, 1.4.1.18
   L-allysine -> Water + proton + 1-piperideine-6-carboxylate  (cytoplasm)
   Genes: KPNIH11_RS19060

Glycine, serine and threonine metabolism
1. 2-Aminobut-2-enoate aminohydrolase (spontaneous) (ABAH)
   2-Aminobut-2-enoate + Water <-> 2-Oxobutanoate + Ammonium  (cytoplasm)
   Genes: KPNIH11_RS17195

Phosphonate and phosphinate metabolism
1. 2 aminoethylphosphonate pyruvate transaminase (AEPPT), EC 2.6.1.37
   (2-Aminoethyl)phosphonate + Pyruvate -> L-alanine + Phosphonoacetaldehyde  (cytoplasm)
   Genes: KPNIH11_RS11630

Ether lipid metabolism
1. Acyl-CoA:1-O-alk-1-enyl-glycero-3-phosphocholine 2-O-acyltransferase (AGPCAT)
   Acyl coenzyme A + 1-Alkenylglycerophosphocholine <-> Choline plasmalogen + Coenzyme A + proton  (cytoplasm)
   Genes: WP_002922462.1

Stilbene, coumarine and lignin synthesis
1. Beta-D-Glucosyl-2-Coumarinate Glucohydrolase (BDG2HCGHD), EC 3.2.1.21
   cis-beta-D-Glucosyl-2-hydroxycinnamate + Water -> cis-2-coumarate + D-glucose + proton  (cytoplasm)
   Genes: KPNIH11_RS0128950

Atrazine degradation
1. biuret amidohydrolase (BUAMDH)
   Biuret + Water <-> Allophanate + Ammonium  (cytoplasm)
   Genes: WP_002919144.1 or KPNIH11_RS03285
2. Biuret amidohydrolase (BURTADH)
   Biuret + Water + proton <-> Carbon dioxide + Ammonium + Urea  (cytoplasm)
   Genes: KPNIH11_RS03285 or WP_002919144.1

Transport, extracellular
1. Benzamide diffusion extracellular to periplasm (BZAMtex)
   Benzamide [extracellular] <-> Benzamide [periplasm]

C5-branched dibasic acid metabolism
1. (3S)-citryl-CoA oxaloacetate-lyase (acetyl-CoA-forming) (CCOAOAAL)
   (3S)-Citryl-CoA <-> Acetyl-CoA + proton + Oxaloacetate  (cytoplasm)
   Genes: KPNIH11_RS12505 or WP_002900669.1

Oxidative phosphorylation
1. Cytochrome c peroxidase (CCP), EC 1.11.1.5
   2 Ferrocytochrome C + Hydrogen peroxide + 2 proton -> 2 Ferricytochrome c + 2 Water  (cytoplasm)
   Genes: WP_002904972.1
2. Inorganic Diphosphatase (PPA), EC 3.6.1.1
   Water + Diphosphate -> proton + 2 hydrogenphosphate  (cytoplasm)
   Genes: KPNIH11_RS13925 or WP_002886766.1 or KPNIH11_RS09200 or WP_002916848.1

Cyanoamino acid metabolism
1. Cyanoglycoside glucohydrolase (CGGH)
   Cyanoglucoside + Water <-> Cyanohydrin + D-glucose  (cytoplasm)
   Genes: KPNIH11_RS0128950
2. (Z)-phenylacetaldehyde-oxime hydro-lyase (PACALDOHL)
   (Z)-Phenylacetaldehyde oxime <-> Benzyl cyanide + Water  (cytoplasm)
   Genes: KPNIH11_RS17735 or WP_002884943.1 or WP_002910887.1 or KPNIH11_RS05840

Biosynthesis of siderophore group nonribosomal peptides
1. isochorismatase (ICHORT), EC 3.3.2.1
   Water + Isochorismate -> 2,3-Dihydro-2,3-dihydroxybenzoate + Pyruvate  (cytoplasm)
   Genes: KPNIH11_RS24600 or WP_002893884.1 or KPNIH11_RS23235 or WP_002890202.1
2. 2,3-dihydro-2,3-dihydroxybenzoate dehydrogenase (DHBD), EC 1.3.1.28
   2,3-Dihydro-2,3-dihydroxybenzoate + Nicotinamide adenine dinucleotide <-> 2,3-Dihydroxybenzoate + proton + Nicotinamide adenine dinucleotide - reduced  (cytoplasm)
   Genes: KPNIH11_RS24605

Nicotine degradation
1. 2,3-Dimethylmalate pyruvate-lyase (DMMPL)
   2,3-Dimethylmalate <-> Propionate + Pyruvate  (cytoplasm)
   Genes: WP_002913098.1

Diterpenoid biosynthesis
1. (Gibberellin-9),2-oxoglutarate:oxygen oxidoreductase (3beta-hydroxylating) (G92OGLUOR)
   2-Oxoglutarate + Gibberellin A9 + O2 <-> Carbon dioxide + Gibberellin A4 + Succinate  (cytoplasm)
   Genes: WP_002890197.1
2. (Gibberellin-20),2-oxoglutarate:oxygen oxidoreductase (3beta-hydroxylating) (GOGOR)
   2-Oxoglutarate + Gibberellin 20 + O2 -> Carbon dioxide + Gibberellin 1 + Succinate  (cytoplasm)
   Genes: WP_002890197.1

Heparan sulfate degradation
1. B-galactosidase (Lactulose) (GALASE_LACTL)
   Water + Lactulose -> D-Fructose + D-Galactose  (cytoplasm)
   Genes: 1094171.3.2332_12.peg or 1094171.3.4759_12.peg or 1094171.3.753_16.peg

tRNA Charging
1. glutamyl-tRNA reductase (GLUTRR), EC 1.2.1.70
   L-Glutamyl-tRNA(Glu) + proton + Nicotinamide adenine dinucleotide phosphate - reduced -> L-Glutamate 1-semialdehyde + Nicotinamide adenine dinucleotide phosphate + tRNA (Glu)  (cytoplasm)
   Genes: KPNIH11_RS14825 or WP_002910404.1
2. Glutamyl-tRNA synthetase (GLUTRS), EC 6.1.1.17
   ATP + L-glutamate + tRNA (Glu) -> AMP + L-Glutamyl-tRNA(Glu) + Diphosphate  (cytoplasm)
   Genes: KPNIH11_RS26315

Inorganic ion metabolism
1. Hg:NADP+ oxidoreductase (HGOR)
   Mercury + Nicotinamide adenine dinucleotide phosphate <-> proton + Hg2+ + Nicotinamide adenine dinucleotide phosphate - reduced  (cytoplasm)
   Genes: KPNIH11_RS19770

Glycosphingolipid metabolism
1. Beta-Galactosidase (HMR_0819), EC 3.2.1.23
   gibberellin A1(1-) + Water -> GA2 + D-Galactose  (cytoplasm)
   Genes: KPNIH11_RS16205 or KPNIH11_RS04430 or KPNIH11_RS23795 or WP_002892001.1

Arachidonic acid metabolism
1. Glutathione Peroxidase (HMR_0960), EC 1.11.1.9
   5(S)-HPETE(1-) + 2 Reduced glutathione -> 5(S)-HETE + Oxidized glutathione + Water  (cytoplasm)
   Genes: WP_002901230.1 or WP_002909084.1 or KPNIH11_RS15150

Histone phosphorylation
1. [Protein]-L-serine epimerase (LSERE)
   Protein serine <-> [Protein]-D-serine  (cytoplasm)
   Genes: KPNIH11_RS11180 or WP_002883026.1
2. ATP:protein-L-histidine N(pi)-phosphotransferase (PHPT)
   ATP + Protein histidine -> ADP + proton + Protein N-pros-phosphohistidine  (cytoplasm)
   Genes: KPNIH11_RS26630 or KPNIH11_RS17815 or WP_002913195.1

Limonene and pinene degradation
1. cis-2-Methyl-5-isopropylhexa-2,5-dienal dehydrogenase (MIPHDDH)
   cis-2-Methyl-5-isopropylhexa-2,5-dienal + Water + Nicotinamide adenine dinucleotide <-> cis-2-Methyl-5-isopropylhexa-2,5-dienoic acid + 2 proton + Nicotinamide adenine dinucleotide - reduced  (cytoplasm)
   Genes: KPNIH11_RS18430 or WP_002920570.1 or WP_002913227.1
2. trans-2-Methyl-5-isopropylhexa-2,5-dienal dehydrogenase (TMIPHDH)
   Water + Nicotinamide adenine dinucleotide + trans-2-Methyl-5-isopropylhexa-2,5-dienal <-> 2 proton + Nicotinamide adenine dinucleotide - reduced + trans-2-Methyl-5-isopropylhexa-2,5-dienoic acid  (cytoplasm)
   Genes: WP_002920570.1 or WP_002913227.1 or KPNIH11_RS18430

Primary amine metabolism
1. N-Methyl-2-oxoglutaramate methylamidohydrolase (MOGMAH)
   Water + N-Methyl-2-oxoglutaramate <-> 2-Oxoglutarate + methylammonium  (cytoplasm)
   Genes: WP_004151874.1

D-Arginine and D-ornithine metabolism
1. Ornithine racemase (ORNR)
   Ornithine <-> D-ornithinium(1+)  (cytoplasm)
   Genes: KPNIH11_RS06875 or KPNIH11_RS26450

Oxalate metabolism
1. Oxalate:CoA ligase (AMP-forming) (OXACOAL), EC 6.2.1.8
   ATP + Coenzyme A + proton + oxalate(2-) <-> AMP + oxalyl-CoA + Diphosphate  (cytoplasm)
   Genes: KPNIH11_RS21980

Aminophosphonate metabolism
1. phosphonoacetaldehyde hydrolase (PACTH), EC 3.11.1.1
   Water + Phosphonoacetaldehyde -> Acetaldehyde + hydrogenphosphate  (cytoplasm)
   Genes: WP_002923203.1 or KPNIH11_RS11625

CoA catabolism
1. (R)-Pantetheine Amidohydrolase (PNTEH), EC 3.5.1.92
   Water + pantetheine -> cysteaminium + (R)-Pantothenate  (cytoplasm)
   Genes: WP_002903056.1 or WP_002901538.1 or KPNIH11_RS09855 or KPNIH11_RS16765
2. ATP:Pantothenate 4-Phosphotransferase (r0679), EC 2.7.1.33
   N-[(R)-pantothenoyl]-L-cysteinate + ATP <-> N-((R)-4-Phosphopantothenoyl)-L-cysteine + ADP + proton  (cytoplasm)
   Genes: KPNIH11_RS00960

Lipoate metabolism
1. RE1944 (RE1944C), EC 2.3.1.65
   ATP + Lipoate <-> lipoyl-AMP(1-) + Diphosphate  (cytoplasm)
   Genes: KPNIH11_RS02645 or KPNIH11_RS22360 or KPNIH11_RS22355

Phosphatidylinositol phosphate metabolism
1. RE3270C
   Water + 1-phosphatidyl-1D-myo-inositol 3-phosphate(3-) <-> 1-phosphatidyl-1D-myo-inositol(1-) + hydrogenphosphate  (cytoplasm)
   Genes: WP_004140335.1

Carbon fixation in photosynthetic organisms
1. Sedoheptulose 1,7-bisphosphate 1-phosphohydrolase (S17BPH)
   Water + Sedoheptulose 1,7-bisphosphate -> hydrogenphosphate + Sedoheptulose 7-phosphate  (cytoplasm)
   Genes: KPNIH11_RS02050

Isoquinoline alkaloid biosynthesis
1. S-Adenosyl-L-methionine:unsaturated-phospholipid methyltransferase (SALMMT)
   S-Adenosyl-L-methionine + Phospholipid olefinic fatty acid <-> S-Adenosyl-L-homocysteine + proton + Phospholipid methylene fatty acid  (cytoplasm)
   Genes: KPNIH11_RS06820

Bile acid synthesis
1. Alcohol Dehydrogenase Bile Acid Biosynthesis (r0739)
   Nicotinamide adenine dinucleotide + 5beta-cholestane-3alpha,7alpha,26-triol <-> proton + Nicotinamide adenine dinucleotide - reduced + 3alpha,7alpha-dihydroxy-5beta-cholestan-26-al  (cytoplasm)
   Genes: KPNIH11_RS13920 or KPNIH11_RS18090 or WP_002904422.1 or KPNIH11_RS07790 or KPNIH11_RS15000 or KPNIH11_RS0128800 or WP_004151164.1 or WP_004151427.1 or KPNIH11_RS16070 or WP_002901258.1 or KPNIH11_RS02940 or WP_004151585.1 or WP_002901714.1 or WP_002886990.1